AGORA2 Bacteroides sp 20 3: Phenylalanine metabolism
Organism: Bacteroides sp 20 3
12 reactions and 16 genes.

- D-Erythrose 4-phosphate + Water + Phosphoenolpyruvate → 2-Dehydro-3-deoxy-D-arabino-heptonate 7-phosphate + hydrogenphosphate in the cytosol. 3-deoxy-D-arabino-heptulosonate 7-phosphate synthetase (EC 4.1.2.15), encoded by 469591.4.peg.2334.
- 2-Dehydro-3-deoxy-D-arabino-heptonate 7-phosphate → 3-Dehydroquinate + hydrogenphosphate in the cytosol. 3-dehydroquinate synthase (EC 4.2.3.4), encoded by 469591.4.peg.3336.
- 3-Dehydroquinate → 3-Dehydroshikimate + Water in the cytosol. 3-dehydroquinate dehydratase, irreversible (EC 4.2.1.10), encoded by 469591.4.peg.4824.
- 3-Dehydroshikimate + proton + Nicotinamide adenine dinucleotide phosphate - reduced ⇌ Nicotinamide adenine dinucleotide phosphate + Shikimate in the cytosol. shikimate dehydrogenase (EC 1.1.1.25), encoded by 469591.4.peg.1933.
- ATP + Shikimate → ADP + proton + Shikimate 5-phosphate in the cytosol. shikimate kinase (EC 2.7.1.71), encoded by 469591.4.4752_1.peg.
- Phosphoenolpyruvate + Shikimate 5-phosphate ⇌ 5-O-(1-Carboxyvinyl)-3-phosphoshikimate + hydrogenphosphate in the cytosol. 3-phosphoshikimate 1-carboxyvinyltransferase (EC 2.5.1.19), encoded by 469591.4.135_6.peg.
- 5-O-(1-Carboxyvinyl)-3-phosphoshikimate → chorismate + hydrogenphosphate in the cytosol. chorismate synthase (EC 4.2.3.5), encoded by 469591.4.3958_9.peg.
- chorismate → Prephenate in the cytosol. chorismate mutase (EC 5.4.99.5), encoded by 469591.4.2334.peg.
- L-Arogenate + Oxaloacetate ⇌ L-aspartate + Prephenate in the cytosol. L-arogenate:2-oxoglutarate aminotransferase (EC 2.6.1.57), encoded by 469591.4.2267_21.peg or 469591.4.2335_16_21.peg or 469591.4.2335_16_21.peg or 469591.4.2517_21.peg or 469591.4.2854_20.peg or 469591.4.3902_21.peg or 469591.4.544_21.peg.
- proton + Prephenate → Carbon dioxide + Water + keto-phenylpyruvate in the cytosol. prephenate dehydratase (EC 4.2.1.51), encoded by 469591.4.2336_13.peg.
- 2-Oxoglutarate + L-phenylalanine ⇌ L-glutamate + keto-phenylpyruvate in the cytosol. Phenylalanine Transaminase (EC 2.6.1.1, 2.6.1.42, 2.6.1.5, 2.6.1.57, 2.6.1.58, 2.6.1.9), encoded by 469591.4.2267_21.peg or 469591.4.2335_16_21.peg or 469591.4.2335_16_21.peg or 469591.4.2517_21.peg or 469591.4.2854_20.peg or 469591.4.3902_21.peg or 469591.4.544_21.peg.
- O2 + keto-phenylpyruvate → 2-Hydroxyphenylacetate + Carbon dioxide in the cytosol. Phenylpyruvate:Oxygen Oxidoreductase (Hydroxylating, Decarboxylating) (EC 1.13.11.27), encoded by 469591.4.peg.4665.

Genes: 469591.4.2334.peg, 469591.4.3958_9.peg, 469591.4.peg.2334, 469591.4.peg.3336, 469591.4.peg.4824, 469591.4.2267_21.peg, 469591.4.2335_16_21.peg, 469591.4.2517_21.peg, 469591.4.2854_20.peg, 469591.4.3902_21.peg, 469591.4.544_21.peg, 469591.4.2336_13.peg, 469591.4.peg.4665, 469591.4.135_6.peg, 469591.4.peg.1933, 469591.4.4752_1.peg